AGORA2 Staphylococcus aureus subsp aureus CIGC345D: Squalene and cholesterol synthesis
Organism: Staphylococcus aureus subsp aureus CIGC345D
5 reactions and 6 genes.

1. Hydroxymethylglutaryl CoA synthase (HMGCOAS), EC 2.3.3.10
   CoA + H+ + Hydroxymethylglutaryl-CoA <-> Acetoacetyl-CoA + Acetyl-CoA + H2O  (cytosol)
   Genes: DH57_RS17460 or DH57_RS10155

2. Mevalonate Kinase (ATP) Cytosol (MEVK1c)
   ATP + (R)-mevalonate -> (R)-5-phosphonatomevalonate(3-) + ADP + H+  (cytosol)
   Genes: DH57_RS06830

3. Phosphomevalonate Kinase, Cytosol (PMEVKc)
   (R)-5-phosphonatomevalonate(3-) + ATP -> (R)-5-Diphosphomevalonate + ADP  (cytosol)
   Genes: DH57_RS06820

4. Diphosphomevalonate Decarboxylase, Cytosol (DPMVDc)
   (R)-5-Diphosphomevalonate + ATP -> ADP + CO2 + Isopentenyl diphosphate + phosphate  (cytosol)
   Genes: DH57_RS06825

5. Isopentenyl-Diphosphate D-Isomerase (IPDDI), EC 5.3.3.2
   Isopentenyl diphosphate <-> Dimethylallyl diphosphate  (cytosol)
   Genes: DH57_RS05200